Cardiolipin Biosynthesis CL(i-12:0/13:0/24:0/25:0) (SMP0228048)

Organism: Homo sapiens
Category: Metabolite Pathway / Metabolic

Summary
Cardiolipin (CL) is an important component of the inner mitochondrial membrane where it constitutes about 20% of the total lipid composition. It is essential for the optimal function of numerous enzymes that are involved in mitochondrial energy metabolism (Wikipedia). Cardiolipin biosynthesis occurs mainly in the mitochondria, but there also exists an alternative synthesis route for CDP-diacylglycerol that takes place in the endoplasmic reticulum. This second route may supplement this pathway. All membrane-localized enzymes are coloured dark green in the image. First, dihydroxyacetone phosphate (or glycerone phosphate) from glycolysis is used by the cytosolic enzyme glycerol-3-phosphate dehydrogenase [NAD(+)] to synthesize sn-glycerol 3-phosphate. Second, the mitochondrial outer membrane enzyme glycerol-3-phosphate acyltransferase esterifies an acyl-group to the sn-1 position of sn-glycerol 3-phosphate to form 1-acyl-sn-glycerol 3-phosphate (lysophosphatidic acid or LPA). Third, the enzyme 1-acyl-sn-glycerol-3-phosphate acyltransferase converts LPA into phosphatidic acid (PA or 1,2-diacyl-sn-glycerol 3-phosphate) by esterifying an acyl-group to the sn-2 position of the glycerol backbone. PA is then transferred to the inner mitochondrial membrane to continue cardiolipin synthesis. Fourth, magnesium-dependent phosphatidate cytidylyltransferase catalyzes the conversion of PA into CDP-diacylglycerol. Fifth, CDP-diacylglycerol--glycerol-3-phosphate 3-phosphatidyltransferase synthesizes phosphatidylglycerophosphate (PGP). Sixth, phosphatidylglycerophosphatase and protein-tyrosine phosphatase dephosphorylates PGP to form phosphatidylglycerol (PG). Last, cardiolipin synthase catalyzes the synthesis of cardiolipin by transferring a phosphatidyl group from a second CDP-diacylglycerol to PG. It requires a divalent metal cation cofactor.

Proteins
Glycerol-3-phosphate dehydrogenase [NAD(+)], cytoplasmic (GPD1, P21695); 1-Acyl-sn-glycerol-3-phosphate acyltransferase epsilon (AGPAT5, Q9NUQ2); Phosphatidate cytidylyltransferase 2 (CDS2, O95674); CDP-diacylglycerol--glycerol-3-phosphate 3-phosphatidyltransferase, mitochondrial (PGS1, Q32NB8); Phosphatidylglycerophosphatase and protein-tyrosine phosphatase 1 (PTPMT1, Q8WUK0); Cardiolipin synthase (CRLS1, Q9UJA2); Glycerol-3-phosphate acyltransferase

Genes in the diagram
GPAM

Metabolites
Coenzyme A; Cytidine monophosphate; Cytidine triphosphate; Dihydroxyacetone phosphate; Glycerol 3-phosphate; Hydrogen Ion; Isododecanoyl-CoA; LysoPA(i-12:0/0:0); NAD; NADH; PG(16:0/16:0); Phosphate; Pyrophosphate; Tridecanoyl-CoA; Water

Reactions among these elements
1. Dihydroxyacetone phosphate + NADH => Glycerol 3-phosphate + NAD; enzyme: Glycerol-3-phosphate dehydrogenase [NAD(+)], cytoplasmic (GPD1)
2. Isododecanoyl-CoA + Glycerol 3-phosphate => Coenzyme A + LysoPA(i-12:0/0:0); enzyme: Glycerol-3-phosphate acyltransferase (GPAM)

References
PMID 16678169, PMID 21173190, PMID 22409430, PMID 18238778, PMID 16460752, PMID 24549054, PMID 7772607, PMID 14702039, PMID 17974005